AGORA2 Pseudomonas fluorescens LMG 5329: genome-scale metabolic model of Pseudomonas fluorescens LMG 5329 (version 2.01)
AGORA2 reconstructs the metabolism of human-associated microbes: drafts from KBase/ModelSEED refined with the DEMETER pipeline (Heinken et al. 2023, PMID 36658342).

The model has 1795 reactions, 1508 metabolites and 1150 genes. Metabolites by compartment: cytoplasm 1164, extracellular 172, periplasm 172.
Reactions are grouped by the subsystem they have in other AGORA2 strains.

Subsystems (reactions, genes):
- Transport, periplasmatic: 379, 0
- Exchange/demand reaction: 188, 109
- Glycerophospholipid metabolism: 179, 32
- Fatty acid synthesis: 120, 30
- Nucleotide interconversion: 60, 41
- Valine, leucine, and isoleucine metabolism: 52, 50
- Arginine and proline metabolism: 34, 56
- Cell wall biosynthesis: 33, 24
- Vitamin B12 metabolism: 32, 29
- Lipopolysaccharide biosynthesis: 30, 18
- Pentose phosphate pathway: 28, 29
- Glycolysis/gluconeogenesis: 27, 46
- Citric acid cycle: 25, 30
- Folate metabolism: 23, 23
- Glycine, serine, alanine, and threonine metabolism: 23, 44
- Respiration: 22, 24
- Methionine and cysteine metabolism: 21, 33
- Ubiquinone and other terpenoid-quinone biosynthesis: 20, 9
- Lysine metabolism: 19, 25
- Pyruvate metabolism: 19, 36
- Histidine metabolism: 19, 33
- Peptide metabolism: 18, 4
- Phenylalanine metabolism: 18, 46
- NAD metabolism: 17, 22
- Tryptophan metabolism: 16, 24
- Pyrimidine catabolism: 16, 11
- Glyoxylate and dicarboxylate metabolism: 16, 22
- Biotin metabolism: 15, 7
- Vitamin B2 metabolism: 14, 15
- Terpenoid backbone biosynthesis: 14, 8
- Vitamin B6 metabolism: 13, 17
- Purine catabolism: 13, 15
- Thiamine metabolism: 13, 17
- Glutamate metabolism: 12, 17
- CoA synthesis: 12, 12
- Purine synthesis: 12, 12
- Benzoate degradation: 11, 22
- Aminosugar metabolism: 11, 15
- Fructose and mannose metabolism: 11, 13
- Drug metabolism: 10, 4
- Alanine and aspartate metabolism: 10, 35
- Nitrogen metabolism: 10, 7
- Inositol phosphate metabolism: 9, 9
- Butanoate metabolism: 9, 18
- Fatty acid oxidation: 9, 15
- Starch and sucrose metabolism: 9, 6
- Sulfur metabolism: 9, 17
- Pyrimidine synthesis: 9, 20
- Heme synthesis: 9, 11
- Glutathione metabolism: 8, 11
- Urea cycle: 8, 11
- Pentose and glucuronate interconversions: 7, 7
- Propanoate metabolism: 7, 17
- Galactose metabolism: 7, 9
- Tyrosine metabolism: 6, 30
- Ascorbate and aldarate metabolism: 6, 5
- Beta-alanine metabolism: 5, 13
- Unassigned: 5, 7
- Nucleotide salvage pathway: 4, 4
- Cholesterol metabolism: 3, 2
- Naphthalene degradation: 3, 1
- Others: 3, 7
- ROS detoxification: 3, 14
- Polycyclic aromatic hydrocarbon degradation: 2, 1
- Nucleotide sugar metabolism: 2, 2
- tRNA Charging: 2, 2
- Tetrahydrobiopterin metabolism: 2, 4
- Reactions with no subsystem: 2, 1
- Carbon fixation pathways in prokaryotes: 1, 4
- Phosphonate and phosphinate metabolism: 1, 1
- Aminobenzoate degradation: 1, 4
- Transport, extracellular: 1, 0
- Miscellaneous: 1, 3
- Selenoamino acid metabolism: 1, 1
- Biosynthesis of siderophore group nonribosomal peptides: 1, 5
- Squalene and cholesterol synthesis: 1, 1
- Aminophosphonate metabolism: 1, 1
- Oxidative phosphorylation: 1, 1
- Lipoate metabolism: 1, 1
- Methane metabolism: 1, 1